Ubiquinone and other terpenoid-quinone biosynthesis in Helicobacter pylori Hp P 11
Subsystem of AGORA2 Helicobacter pylori Hp P 11, a genome-scale metabolic model of Helicobacter pylori Hp P 11, version 2.01. It holds 19 reactions and 8 genes.
Reactions are grouped by the subsystem they have in other AGORA2 strains.

1. S-adenosylmethione:2-demthylmenaquinone methyltransferase (menaquinone 8)
   2-Demethylmenaquinone 8 + S-Adenosyl-L-methionine <-> S-Adenosyl-L-homocysteine + proton + Menaquinone 8  (cytoplasm)
   Genes: 992078.3.1404.peg

2. Chorismate dehydratase
   chorismate -> 3-[(1-Carboxyvinyl)oxy]benzoate + Water  (cytoplasm)
   Genes: 992078.3.1081.peg

3. Aminodeoxyfutalosine synthase
   3-[(1-Carboxyvinyl)oxy]benzoate + S-Adenosyl-L-methionine + Water -> 6-Amino-6-deoxyfutalosine + Bicarbonate + L-methionine  (cytoplasm)
   Genes: 992078.3.947.peg

4. Aminodeoxyfutalosine deaminase
   6-Amino-6-deoxyfutalosine + Water -> Futalosinate + Ammonium  (cytoplasm)
   Genes: 992078.3.117.peg

5. Futalosine hydrolase
   Futalosinate + Water -> Dehypoxanthine futalosinate + Hypoxanthine  (cytoplasm)
   Genes: 992078.3.117.peg

6. Dehypoxanthine futalosine:S-adenosyl-L-methionine oxidoreductase (cyclizing)
   S-Adenosyl-L-methionine + Dehypoxanthine futalosinate -> Cyclic dehypoxanthine futalosine + 5-Deoxyadenosine + proton + L-methionine  (cytoplasm)
   Genes: 992078.3.949.peg

7. 1,4-dihydroxy-6-naphthoate synthase (predicted reaction)
   Cyclic dehypoxanthine futalosine -> 1,4-dihydroxy-6-naphthoate + D-Glyceraldehyde  (cytoplasm)
   Genes: 992078.3.184.peg

8. 1,4-dihydroxy-6-naphthoate octaprenyltransferase (predicted reaction)
   1,4-dihydroxy-6-naphthoate + proton + all-trans-Octaprenyl diphosphate -> 2-Demethylmenaquinol 8 + Carbon dioxide + Diphosphate  (cytoplasm)
   Genes: 992078.3.543.peg or 992078.3.1495.peg

9. S-adenosylmethione:2-demthylmenaquinole methyltransferase (menaquinone 8), EC 2.1.1.163
   2-Demethylmenaquinol 8 + S-Adenosyl-L-methionine -> S-Adenosyl-L-homocysteine + proton + Menaquinol 8  (cytoplasm)

10. Aminodeoxyfutalosine nucleosidase
   6-Amino-6-deoxyfutalosine + Water -> Adenine + Dehypoxanthine futalosinate + proton  (cytoplasm)
   Genes: 992078.3.117.peg

11. Chorismate pyruvate lyase, EC 4.1.3.40
   chorismate -> 4-hydroxybenzoate + Pyruvate  (cytoplasm)

12. Hydroxybenzoate octaprenyltransferase, EC 2.5.1.39
   4-hydroxybenzoate + all-trans-Octaprenyl diphosphate -> 3-Octaprenyl-4-hydroxybenzoate + Diphosphate  (cytoplasm)

13. Octaprenyl-hydroxybenzoate decarboxylase, EC 4.1.1.-
   3-Octaprenyl-4-hydroxybenzoate + proton -> 2-Octaprenylphenol + Carbon dioxide  (cytoplasm)

14. 2-Octaprenylphenol hydroxylase (anaerobic)
   2-Octaprenylphenol + 2 ATP + 3 Water + Nicotinamide adenine dinucleotide -> 2-Octaprenyl-6-hydroxyphenol + 2 ADP + 3 proton + Nicotinamide adenine dinucleotide - reduced + 2 hydrogenphosphate  (cytoplasm)

15. 2-octaprenyl-6-hydroxyphenol methylase, EC 2.1.1.222, 2.1.1.64
   2-Octaprenyl-6-hydroxyphenol + S-Adenosyl-L-methionine -> 2-Octaprenyl-6-methoxyphenol + S-Adenosyl-L-homocysteine + proton  (cytoplasm)

16. 2-octaprenyl-6-methoxyphenol hydroxylase (anaerobic), EC 1.14.13.-
   2-Octaprenyl-6-methoxyphenol + 2 ATP + 3 Water + Nicotinamide adenine dinucleotide -> 2-Octaprenyl-6-methoxy-1,4-benzoquinol + 2 ADP + 3 proton + Nicotinamide adenine dinucleotide - reduced + 2 hydrogenphosphate  (cytoplasm)

17. 2-Octaprenyl-6-methoxy-benzoquinol methylase, EC 2.1.1.201
   2-Octaprenyl-6-methoxy-1,4-benzoquinol + S-Adenosyl-L-methionine -> 2-Octaprenyl-3-methyl-6-methoxy- 1,4-benzoquinol + S-Adenosyl-L-homocysteine + proton  (cytoplasm)

18. 2-Octaprenyl-3-methyl-6-methoxy-1,4-benzoquinol hydroxylase (anaerobic), EC 1.14.13.-
   2-Octaprenyl-3-methyl-6-methoxy- 1,4-benzoquinol + 2 ATP + 3 Water + Nicotinamide adenine dinucleotide -> 2-Octaprenyl-3-methyl-5-hydroxy-6-methoxy-1,4-benzoquinol + 2 ADP + 3 proton + Nicotinamide adenine dinucleotide - reduced + 2 hydrogenphosphate  (cytoplasm)

19. 3-Dimethylubiquinonol 3-methyltransferase, EC 2.1.1.64
   2-Octaprenyl-3-methyl-5-hydroxy-6-methoxy-1,4-benzoquinol + S-Adenosyl-L-methionine -> S-Adenosyl-L-homocysteine + proton + Ubiquinol-8  (cytoplasm)